# Cardiolipin Biosynthesis CL(11:0/i-13:0/i-14:0/23:0) (SMP0614209)

Organism: Rattus norvegicus
Category: Metabolite Pathway / Metabolic
Propagated by homology from SMP0187405

## Description
Cardiolipin (CL) is an important component of the inner mitochondrial membrane where it constitutes about 20% of the total lipid composition. It is essential for the optimal function of numerous enzymes that are involved in mitochondrial energy metabolism (Wikipedia). Cardiolipin biosynthesis occurs mainly in the mitochondria, but there also exists an alternative synthesis route for CDP-diacylglycerol that takes place in the endoplasmic reticulum. This second route may supplement this pathway. All membrane-localized enzymes are coloured dark green in the image. First, dihydroxyacetone phosphate (or glycerone phosphate) from glycolysis is used by the cytosolic enzyme glycerol-3-phosphate dehydrogenase [NAD(+)] to synthesize sn-glycerol 3-phosphate. Second, the mitochondrial outer membrane enzyme glycerol-3-phosphate acyltransferase esterifies an acyl-group to the sn-1 position of sn-glycerol 3-phosphate to form 1-acyl-sn-glycerol 3-phosphate (lysophosphatidic acid or LPA). Third, the enzyme 1-acyl-sn-glycerol-3-phosphate acyltransferase converts LPA into phosphatidic acid (PA or 1,2-diacyl-sn-glycerol 3-phosphate) by esterifying an acyl-group to the sn-2 position of the glycerol backbone. PA is then transferred to the inner mitochondrial membrane to continue cardiolipin synthesis. Fourth, magnesium-dependent phosphatidate cytidylyltransferase catalyzes the conversion of PA into CDP-diacylglycerol. Fifth, CDP-diacylglycerol--glycerol-3-phosphate 3-phosphatidyltransferase synthesizes phosphatidylglycerophosphate (PGP). Sixth, phosphatidylglycerophosphatase and protein-tyrosine phosphatase dephosphorylates PGP to form phosphatidylglycerol (PG). Last, cardiolipin synthase catalyzes the synthesis of cardiolipin by transferring a phosphatidyl group from a second CDP-diacylglycerol to PG. It requires a divalent metal cation cofactor.

## References
PMID 15057822, PMID 22673903, PMID 15489334, PMID 15632090